One subsystem of Roseobacter-litoralis-strain-B14 (27410/27410-2020-group-project-group11_-roseobacter), a genome-scale metabolic model of Roseobacter litoralis: 12 reactions and 24 genes.
The model file names no subsystems; reactions are grouped by the subsystem or pathway that their identifiers have in BiGG, VMH, KEGG or MetaCyc, so a group may be only a fragment of its pathway.

1. Alanyl aminopeptidase (cys-gly), EC 3.4.13.18
   Cys-Gly + H2O => L-Cysteine + Glycine  (cytosol)
   Genes: WP_187428722.1 or WP_187429331.1 or WP_187430176.1 or WP_187430386.1

2. Cysteine synthase  Thiosulfate, EC 2.5.1.47, 2.5.1.49, 4.2.99.8
   O-Acetyl-L-serine + Reduced thioredoxin + Thiosulfate <=> Acetate + L-Cysteine + H+ + Sulfite + Oxidized thioredoxin  (cytosol)

3. Cysteine Desulfhydrase, EC 4.4.1.8
   L-Cysteine + H2O => Hydrogen sulfide + Ammonium + Pyruvate  (cytosol)
   Genes: WP_187430734.1 or WP_187431264.1 or WP_187432213.1

4. Cysteine synthase, EC 2.5.1.65
   O-Acetyl-L-serine + Hydrogen sulfide => Acetate + L-Cysteine + H+  (cytosol)
   Genes: WP_187429822.1 or WP_187430774.1

5. Cysteine desulfurase
   L-Cysteine => L-Alanine + Sulfur  (cytosol)
   Genes: WP_187430176.1

6. Sulfate adenyltransferase, EC 2.7.7.4
   ATP + GTP + H2O + Sulfate => Adenosine 5'-phosphosulfate + GDP + Phosphate + Diphosphate  (cytosol)
   Genes: WP_187429015.1 or WP_187429016.1

7. Adenylyl-sulfate kinase, EC 2.7.1.25
   Adenosine 5'-phosphosulfate + ATP => ADP + H+ + 3'-Phosphoadenylyl sulfate  (cytosol)
   Genes: WP_187428518.1

8. Phosphoadenylyl-sulfate reductase (thioredoxin), EC 1.8.4.8
   3'-Phosphoadenylyl sulfate + Reduced thioredoxin => 2 H+ + Adenosine 3',5'-bisphosphate + Sulfite + Oxidized thioredoxin  (cytosol)
   Genes: WP_187428488.1 or WP_187430179.1 or WP_187430415.1 or WP_187431784.1

9. 3',5'-bisphosphate nucleotidase, EC 3.1.3.7
   H2O + Adenosine 3',5'-bisphosphate => AMP + Phosphate  (cytosol)
   Genes: WP_187428426.1 or WP_187428634.1 or WP_187431942.1

10. Phosphoadenylyl-sulfate reductase (glutaredoxin), EC 1.8.4.8
   Glutaredoxin (reduced) + 3'-Phosphoadenylyl sulfate => Glutaredoxin (oxidized) + 2 H+ + Adenosine 3',5'-bisphosphate + Sulfite  (cytosol)
   Genes: WP_187428444.1

11. Serine O-acetyltransferase, EC 2.3.1.30
   Acetyl-CoA + L-Serine <=> O-Acetyl-L-serine + Coenzyme A  (cytosol)
   Genes: WP_187428012.1 or WP_187429196.1 or WP_187430428.1

12. O-acetyl-L-serine sulfhydrylase, EC 2.5.1.47
   O-Acetyl-L-serine + Thiosulfate => Acetate + S-Sulfo-L-cysteine  (cytosol)
   Genes: WP_187431661.1

Genes: WP_187428518.1, WP_187428722.1, WP_187429331.1, WP_187430176.1, WP_187430386.1, WP_187428426.1, WP_187428634.1, WP_187431942.1, WP_187430734.1, WP_187431264.1, WP_187432213.1, WP_187429822.1, WP_187430774.1, WP_187428488.1, WP_187430179.1, WP_187430415.1, WP_187431784.1, WP_187428444.1, WP_187429015.1, WP_187429016.1, WP_187428012.1, WP_187429196.1, WP_187430428.1, WP_187431661.1

Subsystem: Cysteine Metabolism